Fatty Acid Degradation in [Eubacterium] sp. CAG:38 (metagenomic species pangenome msp_0048)
Subsystem of Gut microbiome atlas model msp_0048, a genome-scale metabolic model of [Eubacterium] sp. CAG:38 (metagenomic species pangenome msp_0048). It holds 11 reactions.
The model file names no subsystems; reactions are grouped by the subsystem or pathway that their identifiers have in BiGG, VMH, KEGG or MetaCyc, so a group may be only a fragment of its pathway.

- CoA + Acetoacetyl-CoA => 2 Acetyl-CoA in the cytosol. Acetyl-CoA:acetyl-CoA C-acetyltransferase (EC 2.3.1.16, 2.3.1.9), no gene assigned.
- FADH2 + (2E)-Hexadecenoyl-CoA => FAD + Palmitoyl-CoA in the cytosol. Palmitoyl-CoA:oxygen 2-oxidoreductase (EC 1.3.3.6, 1.3.99.3, 1.3.99.13, 1.3.99.-), no gene assigned.
- (S)-3-Hydroxybutyryl-CoA <=> H2O + Crotonyl-CoA in the cytosol. (S)-3-Hydroxybutanoyl-CoA hydro-lyase (EC 4.2.1.17), no gene assigned.
- Crotonyl-CoA + FADH2 => FAD + Butyryl-CoA in the cytosol. Butanoyl-CoA:oxygen 2-oxidoreductase (EC 1.3.3.6, 1.3.99.2, 1.3.99.3, 1.3.99.-), no gene assigned.
- FADH2 + (2E)-Octenoyl-CoA => FAD + Octanoyl-CoA in the cytosol. Octanoyl-CoA:oxygen 2-oxidoreductase (EC 1.3.3.6, 1.3.99.3, 1.3.99.13, 1.3.99.-), no gene assigned.
- FADH2 + (2E)-Dodecenoyl-CoA => FAD + Lauroyl-CoA in the cytosol. Lauroyl-CoA:(acceptor) 2,3-oxidoreductase (EC 1.3.3.6, 1.3.99.3, 1.3.99.13, 1.3.99.-), no gene assigned.
- FADH2 + (2E)-Tetradecenoyl-CoA => FAD + Myristoyl-CoA in the cytosol. Tetradecanoyl-CoA:(acceptor) 2,3-oxidoreductase (EC 1.3.3.6, 1.3.99.3, 1.3.99.13, 1.3.99.-), no gene assigned.
- FADH2 + (2E)-Hexenoyl-CoA => FAD + Hexanoyl-CoA in the cytosol. Hexanoyl-CoA:(acceptor) 2,3-oxidoreductase (EC 1.3.3.6, 1.3.99.2, 1.3.99.3, 1.3.99.13, 1.3.99.-), no gene assigned.
- FADH2 + (2E)-Decenoyl-CoA => FAD + Decanoyl-CoA in the cytosol. Decanoyl-CoA:(acceptor) 2,3-oxidoreductase (EC 1.3.3.6, 1.3.99.3, 1.3.99.13, 1.3.99.-), no gene assigned.
- NADH + H+ + RCHO => NAD + 1-Alcohol in the cytosol. primary_alcohol:NAD+ oxidoreductase (EC 1.1.1.1, 1.1.1.71), no gene assigned.
- NAD + Reduced rubredoxin <=> NADH + H+ + Oxidized rubredoxin in the cytosol. Rubredoxin:NAD+ oxidoreductase (EC 1.18.1.1, 1.18.1.4), no gene assigned.